AGORA2 Escherichia coli KTE75: Transport, periplasmatic (part 3 of 5)
Organism: Escherichia coli KTE75
1157 reactions.

454. Glucuronate transport in via proton symport Dihydroxyvoriconazole Glucuronide, periplasmatic
   Dihydroxyvoriconazole Glucuronide [periplasm] + H+ [periplasm] → Dihydroxyvoriconazole Glucuronide [cytosol] + H+ [cytosol]

455. beta-glucuronidase reaction product export Dihydroxyvoriconazole, periplasmatic
   Dihydroxyvoriconazole [cytosol] → Dihydroxyvoriconazole [periplasm]

456. Dihydroxyvoriconazole diffusion extracellular to periplasm
   Dihydroxyvoriconazole [extracellular space] ⇌ Dihydroxyvoriconazole [periplasm]

457. 2-deoxy-D-ribose diffusion extracellular to periplasm
   2-deoxy-D-ribose [extracellular space] ⇌ 2-deoxy-D-ribose [periplasm]

458. Deoxyribose transport via ABC system, periplasmatic
   ATP [cytosol] + 2-deoxy-D-ribose [periplasm] + H2O [cytosol] → ADP [cytosol] + 2-deoxy-D-ribose [cytosol] + H+ [cytosol] + phosphate [cytosol]

459. Deoxyuridine diffusion extracellular to periplasm
   Deoxyuridine [extracellular space] ⇌ Deoxyuridine [periplasm]

460. deoxyuridine transport in via proton symport, periplasmatic
   Deoxyuridine [periplasm] + H+ [periplasm] → Deoxyuridine [cytosol] + H+ [cytosol]

461. Dextrorphan O-Glucuronide diffusion extracellular to periplasm
   Dextrorphan O-Glucuronide [extracellular space] ⇌ Dextrorphan O-Glucuronide [periplasm]

462. Glucuronate transport in via proton symport Dextrorphan O-Glucuronide, periplasmatic
   Dextrorphan O-Glucuronide [periplasm] + H+ [periplasm] → Dextrorphan O-Glucuronide [cytosol] + H+ [cytosol]

463. beta-glucuronidase reaction product export Dextrorphan, periplasmatic
   Dextrorphan [cytosol] → Dextrorphan [periplasm]

464. Dextrorphan diffusion extracellular to periplasm
   Dextrorphan [extracellular space] ⇌ Dextrorphan [periplasm]

465. Efavirenz Glucuronide diffusion extracellular to periplasm
   Efavirenz Glucuronide [extracellular space] ⇌ Efavirenz Glucuronide [periplasm]

466. Glucuronate transport in via proton symport Efavirenz Glucuronide, periplasmatic
   Efavirenz Glucuronide [periplasm] + H+ [periplasm] → Efavirenz Glucuronide [cytosol] + H+ [cytosol]

467. beta-glucuronidase reaction product export Efavirenz, periplasmatic
   Efavirenz [cytosol] → Efavirenz [periplasm]

468. Efavirenz diffusion extracellular to periplasm
   Efavirenz [extracellular space] ⇌ Efavirenz [periplasm]

469. Eltrombopag Glucuronide (M2) diffusion extracellular to periplasm
   Eltrombopag Glucuronide (M2) [extracellular space] ⇌ Eltrombopag Glucuronide (M2) [periplasm]

470. Glucuronate transport in via proton symport Eltrombopag Glucuronide (M2), periplasmatic
   Eltrombopag Glucuronide (M2) [periplasm] + H+ [periplasm] → Eltrombopag Glucuronide (M2) [cytosol] + H+ [cytosol]

471. Eltrombopag M3 (Glucuronide Conjugate) diffusion extracellular to periplasm
   Eltrombopag M3 (Glucuronide Conjugate) [extracellular space] ⇌ Eltrombopag M3 (Glucuronide Conjugate) [periplasm]

472. Glucuronate transport in via proton symport Eltrombopag M3 (Glucuronide Conjugate), periplasmatic
   Eltrombopag M3 (Glucuronide Conjugate) [periplasm] + H+ [periplasm] → Eltrombopag M3 (Glucuronide Conjugate) [cytosol] + H+ [cytosol]

473. Eltrombopag M4 (Glucuronide Conjugate) diffusion extracellular to periplasm
   Eltrombopag M4 (Glucuronide Conjugate) [extracellular space] ⇌ Eltrombopag M4 (Glucuronide Conjugate) [periplasm]

474. Glucuronate transport in via proton symport Eltrombopag M4 (Glucuronide Conjugate), periplasmatic
   Eltrombopag M4 (Glucuronide Conjugate) [periplasm] + H+ [periplasm] → Eltrombopag M4 (Glucuronide Conjugate) [cytosol] + H+ [cytosol]

475. beta-glucuronidase reaction product export Eltrombopag, periplasmatic
   Eltrombopag [cytosol] → Eltrombopag [periplasm]

476. Eltrombopag diffusion extracellular to periplasm
   Eltrombopag [extracellular space] ⇌ Eltrombopag [periplasm]

477. 17beta-estradiol 3-glucosiduronic acid diffusion extracellular to periplasm
   17beta-estradiol 3-glucosiduronic acid [extracellular space] ⇌ 17beta-estradiol 3-glucosiduronic acid [periplasm]

478. Glucuronate transport in via proton symport estradiol-17-glucuronide, periplasmatic
   17beta-estradiol 3-glucosiduronic acid [periplasm] + H+ [periplasm] → 17beta-estradiol 3-glucosiduronic acid [cytosol] + H+ [cytosol]

479. beta-glucuronidase reaction product export estradiol, periplasmatic
   Estradiol c [cytosol] → Estradiol c [periplasm]

480. estradiol diffusion extracellular to periplasm
   Estradiol c [extracellular space] ⇌ Estradiol c [periplasm]

481. 16-Glucuronide-estriol diffusion extracellular to periplasm
   16-Glucuronide-estriol [extracellular space] ⇌ 16-Glucuronide-estriol [periplasm]

482. Glucuronate transport in via proton symport estriol-16-glucuronide, periplasmatic
   16-Glucuronide-estriol [periplasm] + H+ [periplasm] → 16-Glucuronide-estriol [cytosol] + H+ [cytosol]

483. beta-glucuronidase reaction product export estriol, periplasmatic
   Estriol c [cytosol] → Estriol c [periplasm]

484. estriol diffusion extracellular to periplasm
   Estriol c [extracellular space] ⇌ Estriol c [periplasm]

485. estrone 3-glucosiduronic acid diffusion extracellular to periplasm
   estrone 3-glucosiduronic acid [extracellular space] ⇌ estrone 3-glucosiduronic acid [periplasm]

486. Glucuronate transport in via proton symport Estrone-3-glucuronide, periplasmatic
   estrone 3-glucosiduronic acid [periplasm] + H+ [periplasm] → estrone 3-glucosiduronic acid [cytosol] + H+ [cytosol]

487. estrone diffusion extracellular to periplasm
   Estrone cytosol [extracellular space] ⇌ Estrone cytosol [periplasm]

488. beta-glucuronidase reaction product export estrone, periplasmatic
   Estrone cytosol [cytosol] → Estrone cytosol [periplasm]

489. etha[c] diffusion extracellular to periplasm
   Ethanolamine [extracellular space] ⇌ Ethanolamine [periplasm]

490. Ethanolamine transport in via proton symport, periplasmatic
   Ethanolamine [periplasm] + H+ [periplasm] → Ethanolamine [cytosol] + H+ [cytosol]

491. ethanesulfonate diffusion extracellular to periplasm
   ethanesulfonate [extracellular space] ⇌ ethanesulfonate [periplasm]

492. ethanesulfonate transport via ABC system, periplasmatic
   ATP [cytosol] + ethanesulfonate [periplasm] + H2O [cytosol] → ADP [cytosol] + ethanesulfonate [cytosol] + H+ [cytosol] + phosphate [cytosol]

493. ethanol diffusion extracellular to periplasm
   Ethanol [extracellular space] ⇌ Ethanol [periplasm]

494. ethanol reversible transport via proton symport, periplasmatic
   Ethanol [periplasm] + H+ [periplasm] ⇌ Ethanol [cytosol] + H+ [cytosol]

495. Ezetimibe Glucuronide diffusion extracellular to periplasm
   Ezetimibe Glucuronide [extracellular space] ⇌ Ezetimibe Glucuronide [periplasm]

496. Glucuronate transport in via proton symport Ezetimibe Glucuronide, periplasmatic
   Ezetimibe Glucuronide [periplasm] + H+ [periplasm] → Ezetimibe Glucuronide [cytosol] + H+ [cytosol]

497. beta-glucuronidase reaction product export Ezetimibe, periplasmatic
   Ezetimibe [cytosol] → Ezetimibe [periplasm]

498. Ezetimibe diffusion extracellular to periplasm
   Ezetimibe [extracellular space] ⇌ Ezetimibe [periplasm]

499. formaldehyde diffusion extracellular to periplasm
   formaldehyde [extracellular space] ⇌ formaldehyde [periplasm]

500. Free Diffusion, periplasmatic
   formaldehyde [periplasm] ⇌ formaldehyde [cytosol]

501. 5-Fluorocytosine diffusion extracellular to periplasm
   5-Fluorocytosine [extracellular space] ⇌ 5-Fluorocytosine [periplasm]

502. 5-fluorocytosine transport via Faciliated Diffusion, periplasmatic
   5-Fluorocytosine [periplasm] ⇌ 5-Fluorocytosine [cytosol]

503. Fe2+ diffusion extracellular to periplasm
   Fe2+ [extracellular space] ⇌ Fe2+ [periplasm]

504. iron (II) transport via ABC system, periplasmatic
   ATP [cytosol] + Fe2+ [periplasm] + H2O [cytosol] → ADP [cytosol] + Fe2+ [cytosol] + H+ [cytosol] + phosphate [cytosol]

505. Fe3+ diffusion extracellular to periplasm
   Fe3+ [extracellular space] ⇌ Fe3+ [periplasm]

506. iron (III) transport via ABC system, periplasmatic, EC 3.6.3.30
   ATP [cytosol] + Fe3+ [periplasm] + H2O [cytosol] → ADP [cytosol] + Fe3+ [cytosol] + H+ [cytosol] + phosphate [cytosol]

507. iron III transport, periplasmatic
   Fe3+ [periplasm] → Fe3+ [cytosol]

508. Ferrichrome diffusion extracellular to periplasm
   Ferrichrome [extracellular space] ⇌ Ferrichrome [periplasm]

509. Ferrichrome transport via ABC module, periplasmatic, EC 3.6.3.34
   ATP [cytosol] + Ferrichrome [periplasm] + H2O [cytosol] → ADP [cytosol] + Ferrichrome [cytosol] + H+ [cytosol] + phosphate [cytosol]

510. Folate secretion, periplasmatic
   Folate [cytosol] → Folate [periplasm]

511. Folate diffusion extracellular to periplasm
   Folate [extracellular space] ⇌ Folate [periplasm]

512. Formate diffusion extracellular to periplasm
   Formate [extracellular space] ⇌ Formate [periplasm]

513. formate transport via diffusion, periplasmatic
   Formate [periplasm] ⇌ Formate [cytosol]

514. D-Fructuronate diffusion extracellular to periplasm
   D-Fructuronate [extracellular space] ⇌ D-Fructuronate [periplasm]

515. D-fructuronate transport via proton symport, reversible, periplasmatic
   D-Fructuronate [periplasm] + H+ [periplasm] ⇌ D-Fructuronate [cytosol] + H+ [cytosol]

516. D-Fructose diffusion extracellular to periplasm
   D-Fructose [extracellular space] ⇌ D-Fructose [periplasm]

517. D-fructose transport via PEP:Pyr PTS, periplasmatic
   D-Fructose [periplasm] + Phosphoenolpyruvate [cytosol] → D-Fructose 1-phosphate [cytosol] + Pyruvate [cytosol]

518. L-Fucose 1-phosphate diffusion extracellular to periplasm
   L-Fucose 1-phosphate [extracellular space] ⇌ L-Fucose 1-phosphate [periplasm]

519. Fucose 1-phosphate transport via phosphate antiport, periplasmatic
   L-Fucose 1-phosphate [periplasm] + 2 phosphate [cytosol] ⇌ L-Fucose 1-phosphate [cytosol] + 2 phosphate [periplasm]

520. Fumarate diffusion extracellular to periplasm
   Fumarate [extracellular space] ⇌ Fumarate [periplasm]

521. Fumarate transport via proton symport (2 H), periplasmatic
   Fumarate [periplasm] + 2 H+ [periplasm] → Fumarate [cytosol] + 2 H+ [cytosol]

522. Fumarate transport via diffusion, periplasmatic
   Fumarate [cytosol] ⇌ Fumarate [periplasm]

523. fumarate irreversible transport via symport, periplasmatic
   Fumarate [periplasm] + H+ [periplasm] → Fumarate [cytosol] + H+ [cytosol]

524. fluvstatin-glucuronide diffusion extracellular to periplasm
   fluvstatin-glucuronide [extracellular space] ⇌ fluvstatin-glucuronide [periplasm]

525. Glucuronate transport in via proton symport fluvstatin-glucuronide, periplasmatic
   fluvstatin-glucuronide [periplasm] + H+ [periplasm] → fluvstatin-glucuronide [cytosol] + H+ [cytosol]

526. des-isopropyl-dihydro-fluvastatin-tetranor-glucuronide diffusion extracellular to periplasm
   des-isopropyl-dihydro-fluvastatin-tetranor-glucuronide [extracellular space] ⇌ des-isopropyl-dihydro-fluvastatin-tetranor-glucuronide [periplasm]

527. Glucuronate transport in via proton symport des-isopropyl-dihydro-fluvastatin-tetranor-glucuronide, periplasmatic
   des-isopropyl-dihydro-fluvastatin-tetranor-glucuronide [periplasm] + H+ [periplasm] → des-isopropyl-dihydro-fluvastatin-tetranor-glucuronide [cytosol] + H+ [cytosol]

528. beta-glucuronidase reaction product export des-isopropyl-dihydro-fluvastatin-tetranor, periplasmatic
   des-isopropyl-dihydro-fluvastatin-tetranor [cytosol] → des-isopropyl-dihydro-fluvastatin-tetranor [periplasm]

529. des-isopropyl-dihydro-fluvastatin-tetranor diffusion extracellular to periplasm
   des-isopropyl-dihydro-fluvastatin-tetranor [extracellular space] ⇌ des-isopropyl-dihydro-fluvastatin-tetranor [periplasm]

530. beta-glucuronidase reaction product export fluvastatin, periplasmatic
   fluvastatin [cytosol] → fluvastatin [periplasm]

531. fluvastatin diffusion extracellular to periplasm
   fluvastatin [extracellular space] ⇌ fluvastatin [periplasm]

532. D-Glucose 6-phosphate diffusion extracellular to periplasm
   D-Glucose 6-phosphate [extracellular space] ⇌ D-Glucose 6-phosphate [periplasm]

533. Glucose-6-phosphate transport via phosphate antiport, periplasmatic
   D-Glucose 6-phosphate [periplasm] + 2 phosphate [cytosol] → D-Glucose 6-phosphate [cytosol] + 2 phosphate [periplasm]

534. D-Galactonate diffusion extracellular to periplasm
   D-Galactonate [extracellular space] ⇌ D-Galactonate [periplasm]

535. D-galactonate transport via proton symport, reversible, periplasmatic
   D-Galactonate [periplasm] + H+ [periplasm] ⇌ D-Galactonate [cytosol] + H+ [cytosol]

536. D-Galactarate diffusion extracellular to periplasm
   D-Galactarate [extracellular space] ⇌ D-Galactarate [periplasm]

537. galactarate transport in via proton symport, periplasmatic
   D-Galactarate [periplasm] + H+ [periplasm] ⇌ D-Galactarate [cytosol] + H+ [cytosol]

538. galactitol diffusion extracellular to periplasm
   galactitol [extracellular space] ⇌ galactitol [periplasm]

539. Galactitol transport via PEP:Pyr PTS, periplasmatic
   galactitol [periplasm] + Phosphoenolpyruvate [cytosol] → Galactitol 1-phosphate [cytosol] + Pyruvate [cytosol]

540. galacturonate transport in via proton symport, periplasmatic
   D-Galacturonate [cytosol] + H+ [cytosol] ⇌ D-Galacturonate [periplasm] + H+ [periplasm]

541. D-Galacturonate diffusion extracellular to periplasm
   D-Galacturonate [extracellular space] ⇌ D-Galacturonate [periplasm]

542. D-Galactose diffusion extracellular to periplasm
   D-Galactose [extracellular space] ⇌ D-Galactose [periplasm]

543. D-galactose transport via ABC system, periplasmatic, EC 3.6.3.17
   ATP [cytosol] + D-Galactose [periplasm] + H2O [cytosol] → ADP [cytosol] + D-Galactose [cytosol] + H+ [cytosol] + phosphate [cytosol]

544. Galactose Transport (Uniport), periplasmatic
   D-Galactose [periplasm] ⇌ D-Galactose [cytosol]

545. D-Galactose Transport via Proton Symport, periplasmatic
   D-Galactose [periplasm] + 2 H+ [periplasm] → D-Galactose [cytosol] + 2 H+ [cytosol]

546. D-Glucosamine diffusion extracellular to periplasm
   D-Glucosamine [extracellular space] ⇌ D-Glucosamine [periplasm]

547. D-glucosamine transport via PEP:Pyr PTS, periplasmatic
   D-Glucosamine [periplasm] + Phosphoenolpyruvate [cytosol] → D-Glucosamine 6-phosphate [cytosol] + Pyruvate [cytosol]

548. gamma-butyrobetaine transport, periplasmatic
   gamma-butyrobetaine [cytosol] → gamma-butyrobetaine [periplasm]

549. Glycocholate diffusion extracellular to periplasm
   glycocholate [extracellular space] ⇌ glycocholate [periplasm]

550. glucuronide-conjugate of 3-methoxy-acetaminophen diffusion extracellular to periplasm
   glucuronide-conjugate of 3-methoxy-acetaminophen [extracellular space] ⇌ glucuronide-conjugate of 3-methoxy-acetaminophen [periplasm]

551. Glucuronate transport in via proton symport glucuronide-conjugate of 3-methoxy-acetaminophen, periplasmatic
   glucuronide-conjugate of 3-methoxy-acetaminophen [periplasm] + H+ [periplasm] → glucuronide-conjugate of 3-methoxy-acetaminophen [cytosol] + H+ [cytosol]

552. D-gluconate diffusion extracellular to periplasm
   D-gluconate [extracellular space] ⇌ D-gluconate [periplasm]

553. D-gluconate transport via proton symport, reversible, periplasmatic
   D-gluconate [periplasm] + H+ [periplasm] ⇌ D-gluconate [cytosol] + H+ [cytosol]

554. D-glucarate(2-) diffusion extracellular to periplasm
   D-glucarate(2-) [extracellular space] ⇌ D-glucarate(2-) [periplasm]

555. glucarate transport in via proton symport, periplasmatic
   D-glucarate(2-) [periplasm] + H+ [periplasm] ⇌ D-glucarate(2-) [cytosol] + H+ [cytosol]

556. D-glucuronate diffusion extracellular to periplasm
   D-glucuronate [extracellular space] ⇌ D-glucuronate [periplasm]

557. glucuronate transport in via proton symport, periplasmatic
   D-glucuronate [periplasm] + H+ [periplasm] ⇌ D-glucuronate [cytosol] + H+ [cytosol]

558. D-glucose diffusion extracellular to periplasm
   D-glucose [extracellular space] ⇌ D-glucose [periplasm]

559. D-glucose transport via ABC system, periplasmatic, EC 3.6.3.17
   ATP [cytosol] + D-glucose [periplasm] + H2O [cytosol] → ADP [cytosol] + D-glucose [cytosol] + H+ [cytosol] + phosphate [cytosol]

560. D-glucose transport via PEP:Pyr PTS, periplasmatic
   D-glucose [periplasm] + Phosphoenolpyruvate [cytosol] → D-Glucose 6-phosphate [cytosol] + Pyruvate [cytosol]

561. D-glucose transport in via proton symport, periplasmatic
   D-glucose [periplasm] + H+ [periplasm] → D-glucose [cytosol] + H+ [cytosol]

562. L-glutamine diffusion extracellular to periplasm
   L-glutamine [extracellular space] ⇌ L-glutamine [periplasm]

563. L-glutamine transport via ABC system, periplasmatic, EC 3.6.3.21
   ATP [cytosol] + L-glutamine [periplasm] + H2O [cytosol] → ADP [cytosol] + L-glutamine [cytosol] + H+ [cytosol] + phosphate [cytosol]

564. L-glutamine reversible transport via proton symport, periplasmatic
   L-glutamine [periplasm] + H+ [periplasm] ⇌ L-glutamine [cytosol] + H+ [cytosol]

565. Galantamine Glucuronide diffusion extracellular to periplasm
   Galantamine Glucuronide [extracellular space] ⇌ Galantamine Glucuronide [periplasm]

566. Glucuronate transport in via proton symport Galantamine Glucuronide, periplasmatic
   Galantamine Glucuronide [periplasm] + H+ [periplasm] → Galantamine Glucuronide [cytosol] + H+ [cytosol]

567. beta-glucuronidase reaction product export Galantamine, periplasmatic
   Galantamine [cytosol] → Galantamine [periplasm]

568. Galantamine diffusion extracellular to periplasm
   Galantamine [extracellular space] ⇌ Galantamine [periplasm]

569. L-glutamate diffusion extracellular to periplasm
   L-glutamate [extracellular space] ⇌ L-glutamate [periplasm]

570. L-glutamate transport via ABC system, periplasmatic, EC 3.6.3.21
   ATP [cytosol] + L-glutamate [periplasm] + H2O [cytosol] → ADP [cytosol] + L-glutamate [cytosol] + H+ [cytosol] + phosphate [cytosol]

571. L-glutamate transport in via proton symport, periplasmatic
   L-glutamate [periplasm] + H+ [periplasm] → L-glutamate [cytosol] + H+ [cytosol]

572. Major Facilitator (Mfs) Tcdb:2.A.18.6.3, periplasmatic
   L-glutamate [periplasm] + Sodium [periplasm] → L-glutamate [cytosol] + Sodium [cytosol]

573. Glycyl-L-asparagine diffusion extracellular to periplasm
   Glycyl-L-asparagine [extracellular space] ⇌ Glycyl-L-asparagine [periplasm]

574. Glycyl-L-asparagine transport via ABC system, periplasmatic
   ATP [cytosol] + Glycyl-L-asparagine [periplasm] + H2O [cytosol] → ADP [cytosol] + Glycyl-L-asparagine [cytosol] + H+ [cytosol] + phosphate [cytosol]

575. Glycyl-L-aspartate diffusion extracellular to periplasm
   Glycyl-L-aspartate [extracellular space] ⇌ Glycyl-L-aspartate [periplasm]

576. Glycyl-L-aspartate transport via ABC system, periplasmatic
   ATP [cytosol] + Glycyl-L-aspartate [periplasm] + H2O [cytosol] → ADP [cytosol] + Glycyl-L-aspartate [cytosol] + H+ [cytosol] + phosphate [cytosol]

577. glycine betaine diffusion extracellular to periplasm
   glycine betaine [extracellular space] ⇌ glycine betaine [periplasm]

578. Glycine betaine transport via ABC system, periplasmatic
   ATP [cytosol] + glycine betaine [periplasm] + H2O [cytosol] → ADP [cytosol] + glycine betaine [cytosol] + H+ [cytosol] + phosphate [cytosol]

579. Glycine betaine transport via proton symport, reversible, periplasmatic
   glycine betaine [periplasm] + H+ [periplasm] ⇌ glycine betaine [cytosol] + H+ [cytosol]

580. Glycerol 3-phosphate diffusion extracellular to periplasm
   Glycerol 3-phosphate [extracellular space] ⇌ Glycerol 3-phosphate [periplasm]

581. sn-Glycerol 3-phosphate transport via ABC system, periplasmatic, EC 3.6.3.20
   ATP [cytosol] + Glycerol 3-phosphate [periplasm] + H2O [cytosol] → ADP [cytosol] + Glycerol 3-phosphate [cytosol] + H+ [cytosol] + phosphate [cytosol]

582. glycerol-3-phosphate transport in via proton symport irreversible, periplasmatic
   Glycerol 3-phosphate [periplasm] + H+ [periplasm] → Glycerol 3-phosphate [cytosol] + H+ [cytosol]

583. glycolate diffusion extracellular to periplasm
   glycolate [extracellular space] ⇌ glycolate [periplasm]

584. glycolate transport via proton symport, reversible, periplasmatic
   glycolate [periplasm] + H+ [periplasm] ⇌ glycolate [cytosol] + H+ [cytosol]

585. Gly-Cys diffusion extracellular to periplasm
   Gly-Cys [extracellular space] ⇌ Gly-Cys [periplasm]

586. Gly-Cys ABC transporter, periplasmatic
   ATP [cytosol] + Gly-Cys [periplasm] + H2O [cytosol] → ADP [cytosol] + Gly-Cys [cytosol] + H+ [cytosol] + phosphate [cytosol]

587. Glycerol diffusion extracellular to periplasm
   Glycerol [extracellular space] ⇌ Glycerol [periplasm]

588. Glycerol Transport via Channel, periplasmatic
   Glycerol [cytosol] ⇌ Glycerol [periplasm]

589. Glycyl-L-glutamine diffusion extracellular to periplasm
   Glycyl-L-glutamine [extracellular space] ⇌ Glycyl-L-glutamine [periplasm]

590. Glycyl-L-glutamine transport via ABC system, periplasmatic
   ATP [cytosol] + Glycyl-L-glutamine [periplasm] + H2O [cytosol] → ADP [cytosol] + Glycyl-L-glutamine [cytosol] + H+ [cytosol] + phosphate [cytosol]

591. Glycyl-L-glutamate diffusion extracellular to periplasm
   Glycyl-L-glutamate [extracellular space] ⇌ Glycyl-L-glutamate [periplasm]

592. Glycyl-L-glutamate transport via ABC system, periplasmatic
   ATP [cytosol] + Glycyl-L-glutamate [periplasm] + H2O [cytosol] → ADP [cytosol] + Glycyl-L-glutamate [cytosol] + H+ [cytosol] + phosphate [cytosol]

593. Glycylleucine diffusion extracellular to periplasm
   Glycylleucine [extracellular space] ⇌ Glycylleucine [periplasm]

594. Transport of Glycylleucine by the Apical Pept1 Amino Acid Transporters, periplasmatic
   Glycylleucine [periplasm] + H+ [periplasm] → Glycylleucine [cytosol] + H+ [cytosol]

595. Glycyl-L-methionine diffusion extracellular to periplasm
   Glycyl-L-methionine [extracellular space] ⇌ Glycyl-L-methionine [periplasm]

596. Glycyl-L-methionine transport via ABC system, periplasmatic
   ATP [cytosol] + Glycyl-L-methionine [periplasm] + H2O [cytosol] → ADP [cytosol] + Glycyl-L-methionine [cytosol] + H+ [cytosol] + phosphate [cytosol]

597. Glycylphenylalanine diffusion extracellular to periplasm
   Glycylphenylalanine [extracellular space] ⇌ Glycylphenylalanine [periplasm]

598. Glycyl-L-phenylalanine transport via ABC system, periplasmatic
   ATP [cytosol] + Glycylphenylalanine [periplasm] + H2O [cytosol] → ADP [cytosol] + Glycylphenylalanine [cytosol] + H+ [cytosol] + phosphate [cytosol]

599. Glycylproline diffusion extracellular to periplasm
   Glycylproline [extracellular space] ⇌ Glycylproline [periplasm]

600. Glycyl-L-proline transport via ABC system, periplasmatic
   ATP [cytosol] + Glycylproline [periplasm] + H2O [cytosol] → ADP [cytosol] + Glycylproline [cytosol] + H+ [cytosol] + phosphate [cytosol]

601. Glycyl-L-tyrosine diffusion extracellular to periplasm
   Glycyl-L-tyrosine [extracellular space] ⇌ Glycyl-L-tyrosine [periplasm]

602. Glycyl-L-tyrosine transport via ABC system, periplasmatic
   ATP [cytosol] + Glycyl-L-tyrosine [periplasm] + H2O [cytosol] → ADP [cytosol] + Glycyl-L-tyrosine [cytosol] + H+ [cytosol] + phosphate [cytosol]

603. Glycine diffusion extracellular to periplasm
   Glycine [extracellular space] ⇌ Glycine [periplasm]

604. Glycine Reversible Transport via Proton Symport, periplasmatic
   Glycine [periplasm] + H+ [periplasm] ⇌ Glycine [cytosol] + H+ [cytosol]

605. Gemfibrozil 1-O-Beta-Glucuronide diffusion extracellular to periplasm
   Gemfibrozil 1-O-Beta-Glucuronide [extracellular space] ⇌ Gemfibrozil 1-O-Beta-Glucuronide [periplasm]

606. Glucuronate transport in via proton symport Gemfibrozil 1-O-Beta-Glucuronide, periplasmatic
   Gemfibrozil 1-O-Beta-Glucuronide [periplasm] + H+ [periplasm] → Gemfibrozil 1-O-Beta-Glucuronide [cytosol] + H+ [cytosol]

607. M3 Glucuronide diffusion extracellular to periplasm
   M3 Glucuronide [extracellular space] ⇌ M3 Glucuronide [periplasm]

608. Glucuronate transport in via proton symport M3 Glucuronide, periplasmatic
   M3 Glucuronide [periplasm] + H+ [periplasm] → M3 Glucuronide [cytosol] + H+ [cytosol]

609. beta-glucuronidase reaction product export Gemfibrozil M3 (Benzoic Acid Metabolite), periplasmatic
   Gemfibrozil M3 (Benzoic Acid Metabolite) [cytosol] → Gemfibrozil M3 (Benzoic Acid Metabolite) [periplasm]

610. Gemfibrozil M3 (Benzoic Acid Metabolite) diffusion extracellular to periplasm
   Gemfibrozil M3 (Benzoic Acid Metabolite) [extracellular space] ⇌ Gemfibrozil M3 (Benzoic Acid Metabolite) [periplasm]

611. M2 Glucuronide diffusion extracellular to periplasm
   M2 Glucuronide [extracellular space] ⇌ M2 Glucuronide [periplasm]

612. Glucuronate transport in via proton symport M2 Glucuronide, periplasmatic
   M2 Glucuronide [periplasm] + H+ [periplasm] → M2 Glucuronide [cytosol] + H+ [cytosol]

613. beta-glucuronidase reaction product export Gemfibrozil M2 (Benzyl Alcohol Metabolite), periplasmatic
   Gemfibrozil M2 (Benzyl Alcohol Metabolite) [cytosol] → Gemfibrozil M2 (Benzyl Alcohol Metabolite) [periplasm]

614. Gemfibrozil M2 (Benzyl Alcohol Metabolite) diffusion extracellular to periplasm
   Gemfibrozil M2 (Benzyl Alcohol Metabolite) [extracellular space] ⇌ Gemfibrozil M2 (Benzyl Alcohol Metabolite) [periplasm]

615. M1 Glucuronide diffusion extracellular to periplasm
   M1 Glucuronide [extracellular space] ⇌ M1 Glucuronide [periplasm]

616. Glucuronate transport in via proton symport M1 Glucuronide, periplasmatic
   M1 Glucuronide [periplasm] + H+ [periplasm] → M1 Glucuronide [cytosol] + H+ [cytosol]

617. beta-glucuronidase reaction product export Gemfibrozil M1 (4-Ring Hydroxylated Metabolite), periplasmatic
   Gemfibrozil M1 (4-Ring Hydroxylated Metabolite) [cytosol] → Gemfibrozil M1 (4-Ring Hydroxylated Metabolite) [periplasm]

618. Gemfibrozil M1 (4-Ring Hydroxylated Metabolite) diffusion extracellular to periplasm
   Gemfibrozil M1 (4-Ring Hydroxylated Metabolite) [extracellular space] ⇌ Gemfibrozil M1 (4-Ring Hydroxylated Metabolite) [periplasm]

619. beta-glucuronidase reaction product export Gemfibrozil, periplasmatic
   Gemfibrozil [cytosol] → Gemfibrozil [periplasm]

620. Gemfibrozil diffusion extracellular to periplasm
   Gemfibrozil [extracellular space] ⇌ Gemfibrozil [periplasm]

621. Guanosine diffusion extracellular to periplasm
   Guanosine [extracellular space] ⇌ Guanosine [periplasm]

622. Guanosine Transport in via Proton Symport Reversible, periplasmatic
   Guanosine [periplasm] + H+ [periplasm] ⇌ Guanosine [cytosol] + H+ [cytosol]

623. glucuronide-thiomethyl-acetaminophen conjugate diffusion extracellular to periplasm
   glucuronide-thiomethyl-acetaminophen conjugate [extracellular space] ⇌ glucuronide-thiomethyl-acetaminophen conjugate [periplasm]

624. Glucuronate transport in via proton symport glucuronide-thiomethyl-acetaminophen conjugate, periplasmatic
   glucuronide-thiomethyl-acetaminophen conjugate [periplasm] + H+ [periplasm] → glucuronide-thiomethyl-acetaminophen conjugate [cytosol] + H+ [cytosol]

625. Water diffusion extracellular to periplasm
   H2O [extracellular space] ⇌ H2O [periplasm]

626. H2O Transport via Diffusion, periplasmatic
   H2O [periplasm] ⇌ H2O [cytosol]

627. hydrogen transport, periplasmatic
   Hydrogen [cytosol] ⇌ Hydrogen [periplasm]

628. Hydrogen diffusion extracellular to periplasm
   Hydrogen [extracellular space] ⇌ Hydrogen [periplasm]

629. Hexadecanoate (n-C16:0) diffusion extracellular to periplasm
   Hexadecanoate (n-C16:0) [extracellular space] ⇌ Hexadecanoate (n-C16:0) [periplasm]

630. Hexadecanoate transport via proton symport, periplasmatic
   H+ [periplasm] + Hexadecanoate (n-C16:0) [periplasm] → H+ [cytosol] + Hexadecanoate (n-C16:0) [cytosol]

631. hexanesulfonate diffusion extracellular to periplasm
   hexanesulfonate [extracellular space] ⇌ hexanesulfonate [periplasm]

632. hexanesulfonate transport via ABC system, periplasmatic
   ATP [cytosol] + H2O [cytosol] + hexanesulfonate [periplasm] → ADP [cytosol] + H+ [cytosol] + hexanesulfonate [cytosol] + phosphate [cytosol]

633. Mercury (Hg+2) ABC transporter, periplasmatic
   ATP [cytosol] + H2O [cytosol] + Hg2+ [cytosol] → ADP [cytosol] + H+ [cytosol] + Hg2+ [periplasm] + phosphate [cytosol]

634. Hg2+ diffusion extracellular to periplasm
   Hg2+ [extracellular space] ⇌ Hg2+ [periplasm]

635. L-histidine diffusion extracellular to periplasm
   L-histidine [extracellular space] ⇌ L-histidine [periplasm]

636. Transport of L-Histidine by Y+ Transporter, periplasmatic
   L-histidine [cytosol] ⇌ L-histidine [periplasm]

637. L-histidine transport via ABC system, periplasmatic, EC 3.6.3.21
   ATP [cytosol] + H2O [cytosol] + L-histidine [periplasm] → ADP [cytosol] + H+ [cytosol] + L-histidine [cytosol] + phosphate [cytosol]

638. L histidine transport in via proton symport, periplasmatic
   H+ [periplasm] + L-histidine [periplasm] → H+ [cytosol] + L-histidine [cytosol]

639. Hesperetin 3,7-Diglucuronide diffusion extracellular to periplasm
   Hesperetin 3,7-Diglucuronide [extracellular space] ⇌ Hesperetin 3,7-Diglucuronide [periplasm]

640. Glucuronate transport in via proton symport Hesperetin 3 7-Diglucuronide, periplasmatic
   H+ [periplasm] + Hesperetin 3,7-Diglucuronide [periplasm] → H+ [cytosol] + Hesperetin 3,7-Diglucuronide [cytosol]

641. Hesperetin 3-O-Glucuronide 7-Sulfate diffusion extracellular to periplasm
   Hesperetin 3-O-Glucuronide 7-Sulfate [extracellular space] ⇌ Hesperetin 3-O-Glucuronide 7-Sulfate [periplasm]

642. Glucuronate transport in via proton symport Hesperetin 3-O-Glucuronide 7-Sulfate, periplasmatic
   H+ [periplasm] + Hesperetin 3-O-Glucuronide 7-Sulfate [periplasm] → H+ [cytosol] + Hesperetin 3-O-Glucuronide 7-Sulfate [cytosol]

643. Hesperetin 3-O-Glucuronide (Aglycone Of Hesperidin) diffusion extracellular to periplasm
   Hesperetin 3-O-Glucuronide (Aglycone Of Hesperidin) [extracellular space] ⇌ Hesperetin 3-O-Glucuronide (Aglycone Of Hesperidin) [periplasm]

644. Glucuronate transport in via proton symport Hesperetin 3-O-Glucuronide (Aglycone Of Hesperidin), periplasmatic
   H+ [periplasm] + Hesperetin 3-O-Glucuronide (Aglycone Of Hesperidin) [periplasm] → H+ [cytosol] + Hesperetin 3-O-Glucuronide (Aglycone Of Hesperidin) [cytosol]

645. beta-glucuronidase reaction product export Hesperetin 3-O-Glucuronide (Aglycone Of Hesperidin), periplasmatic
   Hesperetin 3-O-Glucuronide (Aglycone Of Hesperidin) [cytosol] → Hesperetin 3-O-Glucuronide (Aglycone Of Hesperidin) [periplasm]

646. beta-glucuronidase reaction product export Hesperetin 3-O-Sulfate, periplasmatic
   Hesperetin 3-O-Sulfate [cytosol] → Hesperetin 3-O-Sulfate [periplasm]

647. Hesperetin 3-O-Sulfate diffusion extracellular to periplasm
   Hesperetin 3-O-Sulfate [extracellular space] ⇌ Hesperetin 3-O-Sulfate [periplasm]

648. Hesperetin 7-O-Glucuronide 3-Sulfate diffusion extracellular to periplasm
   Hesperetin 7-O-Glucuronide 3-Sulfate [extracellular space] ⇌ Hesperetin 7-O-Glucuronide 3-Sulfate [periplasm]

649. Glucuronate transport in via proton symport Hesperetin 7-O-Glucuronide 3-Sulfate, periplasmatic
   H+ [periplasm] + Hesperetin 7-O-Glucuronide 3-Sulfate [periplasm] → H+ [cytosol] + Hesperetin 7-O-Glucuronide 3-Sulfate [cytosol]

650. Hesperetin 7-O-Glucuronide (Aglycone Of Hesperidin) diffusion extracellular to periplasm
   Hesperetin 7-O-Glucuronide (Aglycone Of Hesperidin) [extracellular space] ⇌ Hesperetin 7-O-Glucuronide (Aglycone Of Hesperidin) [periplasm]

651. Glucuronate transport in via proton symport Hesperetin 7-O-Glucuronide (Aglycone Of Hesperidin), periplasmatic
   H+ [periplasm] + Hesperetin 7-O-Glucuronide (Aglycone Of Hesperidin) [periplasm] → H+ [cytosol] + Hesperetin 7-O-Glucuronide (Aglycone Of Hesperidin) [cytosol]

652. beta-glucuronidase reaction product export Hesperetin 7-O-Glucuronide (Aglycone Of Hesperidin), periplasmatic
   Hesperetin 7-O-Glucuronide (Aglycone Of Hesperidin) [cytosol] → Hesperetin 7-O-Glucuronide (Aglycone Of Hesperidin) [periplasm]

653. beta-glucuronidase reaction product export Hesperetin 7-O-Sulfate, periplasmatic
   Hesperetin 7-O-Sulfate [cytosol] → Hesperetin 7-O-Sulfate [periplasm]

654. Hesperetin 7-O-Sulfate diffusion extracellular to periplasm
   Hesperetin 7-O-Sulfate [extracellular space] ⇌ Hesperetin 7-O-Sulfate [periplasm]

655. beta-glucuronidase reaction product export Hesperetin, periplasmatic
   Hesperetin [cytosol] → Hesperetin [periplasm]

656. Hesperetin diffusion extracellular to periplasm
   Hesperetin [extracellular space] ⇌ Hesperetin [periplasm]

657. Hypoxanthine diffusion extracellular to periplasm
   Hypoxanthine [extracellular space] ⇌ Hypoxanthine [periplasm]

658. Hypoxanthine transport irreversible, periplasmatic
   Hypoxanthine [periplasm] → Hypoxanthine [cytosol]

659. proton diffusion extracellular to periplasm
   H+ [extracellular space] ⇌ H+ [periplasm]

660. ibuprofen acyl glucuronide diffusion extracellular to periplasm
   ibuprofen acyl glucuronide [extracellular space] ⇌ ibuprofen acyl glucuronide [periplasm]

661. Glucuronate transport in via proton symport ibuprofen acyl glucuronide, periplasmatic
   H+ [periplasm] + ibuprofen acyl glucuronide [periplasm] → H+ [cytosol] + ibuprofen acyl glucuronide [cytosol]

662. beta-glucuronidase reaction product export ibuprofen-S, periplasmatic
   ibuprofen-S [cytosol] → ibuprofen-S [periplasm]

663. ibuprofen-S diffusion extracellular to periplasm
   ibuprofen-S [extracellular space] ⇌ ibuprofen-S [periplasm]

664. L-Idonate diffusion extracellular to periplasm
   L-Idonate [extracellular space] ⇌ L-Idonate [periplasm]

665. L-idonate transport via proton symport, reversible, periplasmatic, EC 3.6.3
   H+ [periplasm] + L-Idonate [periplasm] ⇌ H+ [cytosol] + L-Idonate [cytosol]

666. L-isoleucine diffusion extracellular to periplasm
   L-isoleucine [extracellular space] ⇌ L-isoleucine [periplasm]

667. L-isoleucine transport via ABC system, periplasmatic
   ATP [cytosol] + H2O [cytosol] + L-isoleucine [periplasm] → ADP [cytosol] + H+ [cytosol] + L-isoleucine [cytosol] + phosphate [cytosol]

668. L-isoleucine reversible transport via proton symport, periplasmatic
   H+ [periplasm] + L-isoleucine [periplasm] ⇌ H+ [cytosol] + L-isoleucine [cytosol]

669. Indomethacin Glucuronide diffusion extracellular to periplasm
   Indomethacin Glucuronide [extracellular space] ⇌ Indomethacin Glucuronide [periplasm]

670. Glucuronate transport in via proton symport Indomethacin Glucuronide, periplasmatic
   H+ [periplasm] + Indomethacin Glucuronide [periplasm] → H+ [cytosol] + Indomethacin Glucuronide [cytosol]

671. beta-glucuronidase reaction product export Indomethacin, periplasmatic
   Indomethacin [cytosol] → Indomethacin [periplasm]

672. Indomethacin diffusion extracellular to periplasm
   Indomethacin [extracellular space] ⇌ Indomethacin [periplasm]

673. indole-3-acetate diffusion extracellular to periplasm
   indole-3-acetate [extracellular space] ⇌ indole-3-acetate [periplasm]

674. Indole-3-acetate transport in via proton symport reversible, periplasmatic
   H+ [periplasm] + indole-3-acetate [periplasm] ⇌ H+ [cytosol] + indole-3-acetate [cytosol]

675. Indole diffusion extracellular to periplasm
   Indole [extracellular space] ⇌ Indole [periplasm]

676. Indole transport via proton symport, reversible, periplasmatic
   H+ [periplasm] + Indole [periplasm] ⇌ H+ [cytosol] + Indole [cytosol]

677. myo-inositol diffusion extracellular to periplasm
   myo-inositol [extracellular space] ⇌ myo-inositol [periplasm]

678. Transport of Inositol via Proton Symport, periplasmatic
   H+ [periplasm] + myo-inositol [periplasm] ⇌ H+ [cytosol] + myo-inositol [cytosol]

679. Inosine diffusion extracellular to periplasm
   Inosine [extracellular space] ⇌ Inosine [periplasm]

680. Inosine Transport in via Proton Symport, Reversible, periplasmatic
   H+ [periplasm] + Inosine [periplasm] ⇌ H+ [cytosol] + Inosine [cytosol]

681. Indanyl Glucuronide M1 diffusion extracellular to periplasm
   Indanyl Glucuronide M1 [extracellular space] ⇌ Indanyl Glucuronide M1 [periplasm]

682. Glucuronate transport in via proton symport Indanyl Glucuronide M1, periplasmatic
   H+ [periplasm] + Indanyl Glucuronide M1 [periplasm] → H+ [cytosol] + Indanyl Glucuronide M1 [cytosol]

683. beta-glucuronidase reaction product export Indinavir, periplasmatic
   Indinavir [cytosol] → Indinavir [periplasm]

684. Indinavir diffusion extracellular to periplasm
   Indinavir [extracellular space] ⇌ Indinavir [periplasm]

685. Isethionic acid diffusion extracellular to periplasm
   Isethionic acid [extracellular space] ⇌ Isethionic acid [periplasm]

686. isethionate transport via ABC system, periplasmatic
   ATP [cytosol] + H2O [cytosol] + Isethionic acid [periplasm] → ADP [cytosol] + H+ [cytosol] + Isethionic acid [cytosol] + phosphate [cytosol]

687. Isoniazid diffusion extracellular to periplasm
   Isoniazid [extracellular space] ⇌ Isoniazid [periplasm]

688. Isoniazid permease, periplasmatic
   Isoniazid [periplasm] ⇌ Isoniazid [cytosol]

689. Isosorbide 5-Mononitrate 2-Beta-D-Glucuronide diffusion extracellular to periplasm
   Isosorbide 5-Mononitrate 2-Beta-D-Glucuronide [extracellular space] ⇌ Isosorbide 5-Mononitrate 2-Beta-D-Glucuronide [periplasm]

690. Glucuronate transport in via proton symport Isosorbide 5-Mononitrate 2-Beta-D-Glucuronide, periplasmatic
   H+ [periplasm] + Isosorbide 5-Mononitrate 2-Beta-D-Glucuronide [periplasm] → H+ [cytosol] + Isosorbide 5-Mononitrate 2-Beta-D-Glucuronide [cytosol]

691. beta-glucuronidase reaction product export Isosorbide 5-Mononitrate, periplasmatic
   Isosorbide 5-Mononitrate [cytosol] → Isosorbide 5-Mononitrate [periplasm]